A KEGG organism pathway
Organism: Wolbachia endosymbiont of Aedes aegypti (Prokaryotes > Bacteria > Alphaproteobacteria > Wolbachia)
Derived from the reference map by orthology, which does not show that the pathway is active here.

[Reactions]
- Phenol => 4-Hydroxybenzoate. 4-Hydroxybenzoate <=> Phenol + CO2 (R01238, EC 4.1.1.61). Catalysed by flavin prenyltransferase: L0Z57_02760.

Name of this pathway: Degradation of aromatic compounds - Wolbachia endosymbiont of Aedes aegypti
KEGG pathway weg01220
Class: Pathway map
